Pentose phosphate pathway - Acidovorax sp. 1608163
KEGG pathway acio00030
Organism: Acidovorax sp. 1608163 (Prokaryotes > Bacteria > Betaproteobacteria > Acidovorax)
The steps and any description are KEGG's general ones. This genome's genes are matched to them by orthology.
Only part of this genome's gene assignments is listed here.
Class: Metabolism > Carbohydrate metabolism

The pentose phosphate pathway is a process of glucose turnover that produces NADPH as reducing equivalents and pentoses as essential parts of nucleotides. There are two different phases in the pathway. One is irreversible oxidative phase in which glucose-6P is converted to ribulose-5P by oxidative decarboxylation, and NADPH is generated. The other is reversible non-oxidative phase in which phosphorylated sugars are interconverted to generate xylulose-5P, ribulose-5P, and ribose-5P. Phosphoribosyl pyrophosphate (PRPP) formed from ribose-5P is an activated compound used in the biosynthesis of histidine and purine/pyrimidine nucleotides. This pathway map also shows the Entner-Doudoroff pathway where 6-P-gluconate is dehydrated and then cleaved into pyruvate and glyceraldehyde-3P.

Pentose phosphate pathway, non-oxidative phase, fructose-6P => ribose-5P (module M00007, complete in this genome):
Step 1: D-Fructose 6-phosphate + D-Glyceraldehyde 3-phosphate <=> D-Erythrose 4-phosphate + D-Xylulose 5-phosphate (R01067, EC 2.2.1.1). Catalysed by transketolase: tkt (EAG14_01290), EAG14_17725, EAG14_17730.
Step 2: D-Erythrose 4-phosphate + D-Fructose 6-phosphate <=> Sedoheptulose 7-phosphate + D-Glyceraldehyde 3-phosphate. Sedoheptulose 7-phosphate + D-Glyceraldehyde 3-phosphate <=> D-Erythrose 4-phosphate + D-Fructose 6-phosphate (R08575, EC 2.2.1.2). Catalysed by transaldolase: tal (EAG14_17915).
Step 3: Sedoheptulose 7-phosphate + D-Glyceraldehyde 3-phosphate <=> D-Ribose 5-phosphate + D-Xylulose 5-phosphate (R01641, EC 2.2.1.1). Catalysed by transketolase: tkt, EAG14_17725, EAG14_17730.
Step 4: D-Xylulose 5-phosphate <=> D-Ribulose 5-phosphate. D-Ribulose 5-phosphate <=> D-Xylulose 5-phosphate (R01529, EC 5.1.3.1). Catalysed by ribulose-phosphate 3-epimerase: EAG14_01870.
Step 5: D-Ribulose 5-phosphate <=> D-Ribose 5-phosphate. D-Ribose 5-phosphate <=> D-Ribulose 5-phosphate (R01056, EC 5.3.1.6). Catalysed by ribose 5-phosphate isomerase A: rpiA (EAG14_10690).

Pentose phosphate pathway (Pentose phosphate cycle) (module M00004, partly present):
Step 1: beta-D-Glucose 6-phosphate => D-Glucono-1,5-lactone 6-phosphate. Reaction R02736 or R10907.
Step 2: D-Glucono-1,5-lactone 6-phosphate => 6-Phospho-D-gluconate. D-Glucono-1,5-lactone 6-phosphate + H2O <=> 6-Phospho-D-gluconate (R02035, EC 3.1.1.31). Catalysed by 6-phosphogluconolactonase: EAG14_09650.
Step 3: 6-Phospho-D-gluconate => D-Ribulose 5-phosphate. Reaction R01528 or R10221.
Step 4: D-Ribulose 5-phosphate <=> D-Xylulose 5-phosphate. Reaction R01529 (EAG14_01870), as in step 4 of module M00007.
Step 5: From the product of step 3: D-Ribulose 5-phosphate <=> D-Ribose 5-phosphate. Reaction R01056 (rpiA), as in step 5 of module M00007.
Step 6: D-Ribose 5-phosphate + D-Xylulose 5-phosphate <=> Sedoheptulose 7-phosphate + D-Glyceraldehyde 3-phosphate. Reaction R01641 (tkt, EAG14_17725, EAG14_17730), as in step 3 of module M00007.
Step 7: Sedoheptulose 7-phosphate + D-Glyceraldehyde 3-phosphate <=> D-Erythrose 4-phosphate + D-Fructose 6-phosphate. Reaction R08575 (tal), as in step 2 of module M00007.
Step 8: D-Erythrose 4-phosphate + D-Xylulose 5-phosphate <=> D-Fructose 6-phosphate + D-Glyceraldehyde 3-phosphate. Reaction R01067 (tkt, EAG14_17725, EAG14_17730), as in step 1 of module M00007.
Step 9: D-Fructose 6-phosphate <=> alpha-D-Glucose 6-phosphate. alpha-D-Glucose 6-phosphate <=> D-Fructose 6-phosphate (R13199, EC 5.3.1.9). Catalysed by glucose-6-phosphate isomerase: EAG14_17860.
Step 10: alpha-D-Glucose 6-phosphate <=> beta-D-Glucose 6-phosphate (R02739, EC 5.3.1.9). Catalysed by glucose-6-phosphate isomerase: EAG14_17860.

Formaldehyde assimilation, ribulose monophosphate pathway (module M00345, partly present):
Step 1: D-Ribulose 5-phosphate + Formaldehyde <=> D-arabino-Hex-3-ulose 6-phosphate. Reaction R05338.
Step 2: D-arabino-Hex-3-ulose 6-phosphate <=> D-Fructose 6-phosphate. Reaction R05339.
Step 3: D-Fructose 6-phosphate => D-Fructose 1,6-bisphosphate. ATP + D-Fructose 6-phosphate <=> ADP + D-Fructose 1,6-bisphosphate (R00756, EC 2.7.1.11). Catalysed by 6-phosphofructokinase 2: EAG14_01975.
Step 4: D-Fructose 1,6-bisphosphate <=> D-Glyceraldehyde 3-phosphate. D-Fructose 1,6-bisphosphate <=> Glycerone phosphate + D-Glyceraldehyde 3-phosphate (R01068, EC 4.1.2.13). Catalysed by fructose-bisphosphate aldolase, class II: EAG14_01340.

Further reactions:
2-Dehydro-3-deoxy-6-phospho-D-gluconate <=> D-Glyceraldehyde 3-phosphate + Pyruvate (R05605, EC 4.1.2.14). Catalysed by 2-dehydro-3-deoxyphosphogluconate aldolase / (4S)-4-hydroxy-2-oxoglutarate aldolase: eda (EAG14_17835).
D-Ribose 5-phosphate <=> 5-Phospho-alpha-D-ribose 1-diphosphate. ATP + D-Ribose 5-phosphate <=> AMP + 5-Phospho-alpha-D-ribose 1-diphosphate (R01049, EC 2.7.6.1). Catalysed by ribose-phosphate pyrophosphokinase: EAG14_15555.
2-Dehydro-3-deoxy-D-gluconate => 2-Dehydro-3-deoxy-6-phospho-D-gluconate. ATP + 2-Dehydro-3-deoxy-D-gluconate <=> ADP + 2-Dehydro-3-deoxy-6-phospho-D-gluconate (R01541, EC 2.7.1.45). Catalysed by 2-dehydro-3-deoxygluconokinase: EAG14_01560, EAG14_14045.
D-Fructose 1,6-bisphosphate => D-Fructose 6-phosphate. D-Fructose 1,6-bisphosphate + H2O <=> D-Fructose 6-phosphate + Orthophosphate (R00762, EC 3.1.3.11). Catalysed by fructose-1,6-bisphosphatase I: EAG14_07240.
alpha-D-Glucose 6-phosphate <=> beta-D-Fructose 6-phosphate (R02740, EC 5.3.1.9). Catalysed by glucose-6-phosphate isomerase: EAG14_17860.
D-Gluconic acid => 6-Phospho-D-gluconate. ATP + D-Gluconic acid <=> ADP + 6-Phospho-D-gluconate (R01737, EC 2.7.1.12). Catalysed by gluconokinase: EAG14_12730.
D-Gluconic acid <=> 2-Keto-D-gluconic acid. D-Gluconic acid + NADP+ <=> 2-Keto-D-gluconic acid + NADPH + H+ (R01739, EC 1.1.1.215). Catalysed by glyoxylate/hydroxypyruvate/2-ketogluconate reductase: EAG14_08305.
D-Glucono-1,5-lactone => D-Gluconic acid. D-Glucono-1,5-lactone + H2O <=> D-Gluconic acid (R01519, EC 3.1.1.17). Catalysed by gluconolactonase: EAG14_03555, EAG14_03900.
D-Ribose <=> D-Ribose 5-phosphate. ATP + D-Ribose <=> ADP + D-Ribose 5-phosphate (R01051, EC 2.7.1.15). Catalysed by ribokinase: rbsK (EAG14_18915).
Deoxyribose <=> 2-Deoxy-D-ribose 5-phosphate. 2-Deoxy-D-ribose 5-phosphate + ADP <=> Deoxyribose + ATP (R02750, EC 2.7.1.15). Catalysed by ribokinase: rbsK.

Modules complete in this genome:
PRPP biosynthesis, ribose-5P => PRPP (M00005)
Pentose phosphate pathway, non-oxidative phase, fructose-6P => ribose-5P (M00007)
